Vitamin B6 metabolism in Lactobacillus rhamnosus Lc 705
Subsystem of AGORA2 Lactobacillus rhamnosus Lc 705, a genome-scale metabolic model of Lactobacillus rhamnosus Lc 705, version 2.01. It holds 8 reactions and 12 genes.
Reactions are grouped by the subsystem they have in other AGORA2 strains.

1. 4-Hydroxy-L-threonine synthase (4HTHRS), EC 4.2.3.1
   H2O + O-Phospho-4-hydroxy-L-threonine => 4-Hydroxy-L-threonine + phosphate  (cytoplasm)
   Genes: thrC or LC705_RS10260

2. Erythrose 4-phosphate dehydrogenase (E4PD), EC 1.2.1.72
   D-Erythrose 4-phosphate + H2O + NAD+ <=> 4-Phospho-D-erythronate + 2 H+ + NADH  (cytoplasm)
   Genes: 568704.3.896.peg

3. Erythronate 4-phosphate (4per) dehydrogenase (PERD), EC 1.1.1.290
   4-Phospho-D-erythronate + NAD+ <=> H+ + NADH + 2-Oxo-3-hydroxy-4-phosphobutanoate  (cytoplasm)
   Genes: 568704.3.1380_4.peg or 568704.3.2661_4.peg or 568704.3.371_4.peg

4. Pyridoxine biosynthesis glutamine amidotransferase (PLPS), EC 2.4.2.-
   Glyceraldehyde 3-phosphate + L-glutamine + D-ribulose 5-phosphate(2-) => L-glutamate + 3 H2O + H+ + phosphate + Pyridoxal 5-phosphate  (cytoplasm)

5. Pyridoxamine Kinase (PYDAMK), EC 2.7.1.35
   ATP + Pyridoxamine => ADP + H+ + Pyridoxamine 5-phosphate  (cytoplasm)
   Genes: EL173_RS02940 or LC705_RS02715 or thrB or LC705_RS10255

6. Pyridoxamine 5-Phosphate Oxidase (PYAM5POr), EC 1.4.3.5
   H2O + O2 + Pyridoxamine 5-phosphate => Hydrogen peroxide + Ammonium + Pyridoxal 5-phosphate  (cytoplasm)
   Genes: LC705_RS00290

7. Pyridoxal Kinase (PYDXK), EC 2.7.1.35
   ATP + Pyridoxal => ADP + H+ + Pyridoxal 5-phosphate  (cytoplasm)
   Genes: 568704.3.536_11.peg

8. Pyridoxine Kinase (PYDXNK), EC 2.7.1.35
   ATP + Pyridoxine => ADP + H+ + Pyridoxine 5-phosphate  (cytoplasm)
   Genes: EL173_RS02940 or LC705_RS02715 or thrB or LC705_RS10255